Purine metabolism in Shewanella baltica
Subsystem of Shewanella_baltica_S15_bc12_testmultiplegenomes (TheMEMOLab/SalmonMicrobialGenomeAtlas_SMGA), a genome-scale metabolic model of Shewanella baltica. It holds 72 reactions and 59 genes.
The model file names no subsystems; reactions are grouped by the subsystem or pathway that their identifiers have in BiGG, VMH, KEGG or MetaCyc, so a group may be only a fragment of its pathway.

- ATP + H2O => 2 H+ + Diphosphate + AMP in the cytosol. ATP diphosphohydrolase diphosphate forming (EC 3.6.1.8), encoded by (Shewanella_baltica_S15_bc12__testmultiplegenomes.RAST.CDS.1183 or Shewanella_baltica_S15_bc12__testmultiplegenomes.RAST.CDS.1184) or Shewanella_baltica_S15_bc12__testmultiplegenomes.RAST.CDS.705.
- ATP => H+ + Diphosphate + CAMP in the cytosol. ATP diphosphate lyase cyclizing 3 5 cyclic AMP forming (EC 4.6.1.1), encoded by Shewanella_baltica_S15_bc12__testmultiplegenomes.RAST.CDS.1221 or Shewanella_baltica_S15_bc12__testmultiplegenomes.RAST.CDS.3647 or Shewanella_baltica_S15_bc12__testmultiplegenomes.RAST.CDS.381.
- H2O + CAMP <=> H+ + AMP in the cytosol. adenosine 3 5 phosphate 5 nucleotidohydrolase (EC 3.1.4.17, 3.1.4.53), encoded by Shewanella_baltica_S15_bc12__testmultiplegenomes.RAST.CDS.3747.
- H2O + P1,P4-Bis(5'-adenosyl) tetraphosphate => 2 ADP in the cytosol. P1 P4 bis5 adenosyl tetraphosphate nucleotidebisphosphohydrolase (EC 3.6.1.41), encoded by Shewanella_baltica_S15_bc12__testmultiplegenomes.RAST.CDS.3467.
- ATP + H+ + AMP <=> 2 ADP in the cytosol. ATP AMP phosphotransferase (EC 2.7.4.3), encoded by Shewanella_baltica_S15_bc12__testmultiplegenomes.RAST.CDS.2657.
- H2O + AMP => Phosphate + Adenosine in the cytosol. Adenosine 5 monophosphate phosphohydrolase (EC 3.1.3.5), encoded by (Shewanella_baltica_S15_bc12__testmultiplegenomes.RAST.CDS.1832 or Shewanella_baltica_S15_bc12__testmultiplegenomes.RAST.CDS.1834) or Shewanella_baltica_S15_bc12__testmultiplegenomes.RAST.CDS.171 or Shewanella_baltica_S15_bc12__testmultiplegenomes.RAST.CDS.1191 or (Shewanella_baltica_S15_bc12__testmultiplegenomes.RAST.CDS.2702 or Shewanella_baltica_S15_bc12__testmultiplegenomes.RAST.CDS.1390).
- H2O + H+ + Adenosine => Ammonium + Inosine in the cytosol. Adenosine aminohydrolase (EC 3.5.4.4), encoded by Shewanella_baltica_S15_bc12__testmultiplegenomes.RAST.CDS.4692.
- ATP + Inosine => H+ + ADP + IMP in the cytosol. ATP inosine 5 phosphotransferase (EC 2.7.1.73), encoded by Shewanella_baltica_S15_bc12__testmultiplegenomes.RAST.CDS.2655.
- H2O + IMP => Phosphate + Inosine in the cytosol. Inosine 5 monophosphate phosphohydrolase (EC 3.1.3.5, 3.1.3.99), encoded by Shewanella_baltica_S15_bc12__testmultiplegenomes.RAST.CDS.1191 or (Shewanella_baltica_S15_bc12__testmultiplegenomes.RAST.CDS.1390 or Shewanella_baltica_S15_bc12__testmultiplegenomes.RAST.CDS.2702) or (Shewanella_baltica_S15_bc12__testmultiplegenomes.RAST.CDS.1191 or Shewanella_baltica_S15_bc12__testmultiplegenomes.RAST.CDS.1941).
- Phosphate + Inosine <=> Alpha-D-Ribose 1-phosphate + Hypoxanthine in the cytosol. inosine phosphate alpha D ribosyltransferase (EC 2.4.2.1, 2.4.2.15), encoded by (Shewanella_baltica_S15_bc12__testmultiplegenomes.RAST.CDS.1094 or Shewanella_baltica_S15_bc12__testmultiplegenomes.RAST.CDS.1905) or (Shewanella_baltica_S15_bc12__testmultiplegenomes.RAST.CDS.1308 or Shewanella_baltica_S15_bc12__testmultiplegenomes.RAST.CDS.1307).
- 5-Phospho-alpha-D-ribose 1-diphosphate + Hypoxanthine => H+ + Diphosphate + IMP in the cytosol. IMP diphosphate phospho D ribosyltransferase (EC 2.4.2.8), encoded by Shewanella_baltica_S15_bc12__testmultiplegenomes.RAST.CDS.783 or Shewanella_baltica_S15_bc12__testmultiplegenomes.RAST.CDS.713.
- H2O + IMP <=> 5-Formamido-1-(5-phospho-D-ribosyl)imidazole-4-carboxamide in the cytosol. IMP 1 2 hydrolase decyclizing (EC 2.1.2.3, 3.5.4.10), encoded by Shewanella_baltica_S15_bc12__testmultiplegenomes.RAST.CDS.445.
- 10-Formyltetrahydrofolate + 5-Amino-1-(5-Phospho-D-ribosyl)imidazole-4-carboxamide <=> 5,6,7,8-Tetrahydrofolate + 5-Formamido-1-(5-phospho-D-ribosyl)imidazole-4-carboxamide in the cytosol. 10 Formyltetrahydrofolate 5 phosphoribosyl 5 amino 4 imidazolecarboxamide formyltransferase (EC 2.1.2.3), encoded by Shewanella_baltica_S15_bc12__testmultiplegenomes.RAST.CDS.445.
- 10-Formyltetrahydrofolate + N1-(5-Phospho-D-ribosyl)glycinamide <=> H+ + 5,6,7,8-Tetrahydrofolate + N2-Formyl-N1-(5-phospho-D-ribosyl)glycinamide in the cytosol. 10 Formyltetrahydrofolate 5 phosphoribosylglycinamide formyltransferase (EC 2.1.2.2), encoded by Shewanella_baltica_S15_bc12__testmultiplegenomes.RAST.CDS.1835.
- ATP + H2O + L-Glutamine + N2-Formyl-N1-(5-phospho-D-ribosyl)glycinamide => H+ + ADP + Phosphate + L-Glutamate + 2-(Formamido)-N1-(5-phospho-D-ribosyl)acetamidine in the cytosol. 5 Phosphoribosylformylglycinamide L glutamine amido ligase ADP forming (EC 6.3.5.3), encoded by Shewanella_baltica_S15_bc12__testmultiplegenomes.RAST.CDS.3148 and Shewanella_baltica_S15_bc12__testmultiplegenomes.RAST.CDS.3148.
- ATP + 2-(Formamido)-N1-(5-phospho-D-ribosyl)acetamidine => H+ + ADP + Phosphate + 5-amino-1-(5-phospho-D-ribosyl)imidazole in the cytosol. 2 Formamido N1 5 phosphoribosylacetamidine cyclo ligase ADP forming (EC 6.3.3.1), encoded by Shewanella_baltica_S15_bc12__testmultiplegenomes.RAST.CDS.1836.
- ATP + Bicarbonate + 5-amino-1-(5-phospho-D-ribosyl)imidazole => H+ + ADP + Phosphate + 5-phosphoribosyl-5-carboxyaminoimidazole in the cytosol. 5 amino 1 5 phospho D ribosylimidazole carbon dioxide ligase ADP forming (EC 6.3.4.18), encoded by Shewanella_baltica_S15_bc12__testmultiplegenomes.RAST.CDS.3408.
- 5-phosphoribosyl-5-carboxyaminoimidazole <=> 5-amino-1-(5-phospho-D-ribosyl)imidazole-4-carboxylate in the cytosol. 5 carboxyamino 1 5 phospho D ribosylimidazole carboxymutase (EC 5.4.99.18), encoded by Shewanella_baltica_S15_bc12__testmultiplegenomes.RAST.CDS.3407.
- ATP + L-Aspartate + 5-amino-1-(5-phospho-D-ribosyl)imidazole-4-carboxylate => H+ + ADP + Phosphate + (S)-2-[5-Amino-1-(5-phospho-D-ribosyl)imidazole-4-carboxamido]succinate in the cytosol. 1 5 Phosphoribosyl 5 amino 4 carboxyimidazole L aspartate ligase ADP forming (EC 6.3.2.6), encoded by Shewanella_baltica_S15_bc12__testmultiplegenomes.RAST.CDS.4091.
- (S)-2-[5-Amino-1-(5-phospho-D-ribosyl)imidazole-4-carboxamido]succinate <=> H+ + Fumarate + 5-Amino-1-(5-Phospho-D-ribosyl)imidazole-4-carboxamide in the cytosol. 1 5 Phosphoribosyl 5 amino 4 N succinocarboxamide imidazole AMP lyase (EC 4.3.2.2), encoded by Shewanella_baltica_S15_bc12__testmultiplegenomes.RAST.CDS.2582.
- H+ + Diphosphate + 5-Amino-1-(5-Phospho-D-ribosyl)imidazole-4-carboxamide <=> 5-Phospho-alpha-D-ribose 1-diphosphate + 5a4icamide in the cytosol. 1 5 Phosphoribosyl 5 amino 4 imidazolecarboxamide pyrophosphate phosphoribosyltransferase (EC 2.4.2.7), encoded by Shewanella_baltica_S15_bc12__testmultiplegenomes.RAST.CDS.2693.
- 5-Phospho-alpha-D-ribose 1-diphosphate + Adenine => H+ + Diphosphate + AMP in the cytosol. AMP diphosphate phospho D ribosyltransferase (EC 2.4.2.7, 2.4.2.8), encoded by Shewanella_baltica_S15_bc12__testmultiplegenomes.RAST.CDS.2693.
- H2O + L-Glutamine + 5-Phospho-alpha-D-ribose 1-diphosphate => H+ + Diphosphate + L-Glutamate + 5-Phospho-beta-D-ribosylamine in the cytosol. 5 phosphoribosylamine diphosphate phospho alpha D ribosyltransferase glutamate amidating (EC 2.4.2.14), encoded by Shewanella_baltica_S15_bc12__testmultiplegenomes.RAST.CDS.2846.
- ATP + Glycine + 5-Phospho-beta-D-ribosylamine => H+ + ADP + Phosphate + N1-(5-Phospho-D-ribosyl)glycinamide in the cytosol. 5 Phospho D ribosylamine glycine ligase ADP forming (EC 6.3.4.13), encoded by Shewanella_baltica_S15_bc12__testmultiplegenomes.RAST.CDS.444.
- 5-Phospho-alpha-D-ribose 1-diphosphate + Guanine => H+ + Diphosphate + GMP in the cytosol. GMP diphosphate 5 phospho alpha D ribosyltransferase (EC 2.4.2.22, 2.4.2.7, 2.4.2.8), encoded by Shewanella_baltica_S15_bc12__testmultiplegenomes.RAST.CDS.713 or Shewanella_baltica_S15_bc12__testmultiplegenomes.RAST.CDS.783.
- H2O + GMP => Phosphate + Guanosine in the cytosol. Guanosine 5 monophosphate phosphohydrolase (EC 3.1.3.5), encoded by Shewanella_baltica_S15_bc12__testmultiplegenomes.RAST.CDS.1191 or (Shewanella_baltica_S15_bc12__testmultiplegenomes.RAST.CDS.2702 or Shewanella_baltica_S15_bc12__testmultiplegenomes.RAST.CDS.1390) or (Shewanella_baltica_S15_bc12__testmultiplegenomes.RAST.CDS.1941 or Shewanella_baltica_S15_bc12__testmultiplegenomes.RAST.CDS.1191).
- ATP + Guanosine => H+ + ADP + GMP in the cytosol. ATP guanosine 5 phosphotransferase (EC 2.7.1.73), encoded by Shewanella_baltica_S15_bc12__testmultiplegenomes.RAST.CDS.2655.
- Phosphate + Guanosine <=> Alpha-D-Ribose 1-phosphate + Guanine in the cytosol. guanosine phosphate alpha D ribosyltransferase (EC 2.4.2.1, 2.4.2.15), encoded by (Shewanella_baltica_S15_bc12__testmultiplegenomes.RAST.CDS.1094 or Shewanella_baltica_S15_bc12__testmultiplegenomes.RAST.CDS.1905) or (Shewanella_baltica_S15_bc12__testmultiplegenomes.RAST.CDS.1307 or Shewanella_baltica_S15_bc12__testmultiplegenomes.RAST.CDS.1308).
- Phosphate + Deoxyguanosine <=> Guanine + 2-Deoxy-D-ribose 1-phosphate in the cytosol. Deoxyguanosine orthophosphate ribosyltransferase (EC 2.4.2.1, 2.4.2.4), encoded by (Shewanella_baltica_S15_bc12__testmultiplegenomes.RAST.CDS.1094 or Shewanella_baltica_S15_bc12__testmultiplegenomes.RAST.CDS.1905) or (Shewanella_baltica_S15_bc12__testmultiplegenomes.RAST.CDS.1307 or Shewanella_baltica_S15_bc12__testmultiplegenomes.RAST.CDS.1308).
- Phosphate + Deoxyadenosine <=> Adenine + 2-Deoxy-D-ribose 1-phosphate in the cytosol. Deoxyadenosine orthophosphate ribosyltransferase (EC 2.4.2.1), encoded by (Shewanella_baltica_S15_bc12__testmultiplegenomes.RAST.CDS.1094 or Shewanella_baltica_S15_bc12__testmultiplegenomes.RAST.CDS.1905) or (Shewanella_baltica_S15_bc12__testmultiplegenomes.RAST.CDS.1307 or Shewanella_baltica_S15_bc12__testmultiplegenomes.RAST.CDS.1308).
- Phosphate + Deoxyinosine <=> Hypoxanthine + 2-Deoxy-D-ribose 1-phosphate in the cytosol. Deoxyinosine orthophosphate ribosyltransferase (EC 2.4.2.1, 2.4.2.4), encoded by (Shewanella_baltica_S15_bc12__testmultiplegenomes.RAST.CDS.1905 or Shewanella_baltica_S15_bc12__testmultiplegenomes.RAST.CDS.1094) or (Shewanella_baltica_S15_bc12__testmultiplegenomes.RAST.CDS.1308 or Shewanella_baltica_S15_bc12__testmultiplegenomes.RAST.CDS.1307).
- Phosphate + Adenosine <=> Adenine + Alpha-D-Ribose 1-phosphate in the cytosol. Adenosine phosphate alpha D ribosyltransferase (EC 2.4.2.1), encoded by (Shewanella_baltica_S15_bc12__testmultiplegenomes.RAST.CDS.1905 or Shewanella_baltica_S15_bc12__testmultiplegenomes.RAST.CDS.1094) or (Shewanella_baltica_S15_bc12__testmultiplegenomes.RAST.CDS.1307 or Shewanella_baltica_S15_bc12__testmultiplegenomes.RAST.CDS.1308).
- Phosphate + Xanthosine <=> Alpha-D-Ribose 1-phosphate + Xanthine in the cytosol. Xanthosine orthophosphate ribosyltransferase (EC 2.4.2.-, 2.4.2.1), encoded by (Shewanella_baltica_S15_bc12__testmultiplegenomes.RAST.CDS.1094 or Shewanella_baltica_S15_bc12__testmultiplegenomes.RAST.CDS.1905) or (Shewanella_baltica_S15_bc12__testmultiplegenomes.RAST.CDS.1307 or Shewanella_baltica_S15_bc12__testmultiplegenomes.RAST.CDS.1308).
- N6-(1,2-Dicarboxyethyl)-AMP <=> AMP + Fumarate in the cytosol. N6 1 2 dicarboxyethylAMP AMP lyase fumarate forming (EC 4.3.2.2), encoded by Shewanella_baltica_S15_bc12__testmultiplegenomes.RAST.CDS.2582 or Shewanella_baltica_S15_bc12__testmultiplegenomes.RAST.CDS.2582.
- H2O + Nicotinamide adenine dinucleotide + IMP <=> H+ + Nicotinamide adenine dinucleotide - reduced + Xanthosine 5'-phosphate in the cytosol. IMP NAD plus oxidoreductase (EC 1.1.1.205), encoded by Shewanella_baltica_S15_bc12__testmultiplegenomes.RAST.CDS.3153.
- ATP + H2O + L-Glutamine + Xanthosine 5'-phosphate => 3 H+ + Diphosphate + AMP + L-Glutamate + GMP in the cytosol. Xanthosine 5 phosphate L glutamine amido ligase AMP forming (EC 6.3.5.2), encoded by Shewanella_baltica_S15_bc12__testmultiplegenomes.RAST.CDS.3152 or Shewanella_baltica_S15_bc12__testmultiplegenomes.RAST.CDS.3152.
- H2O + Xanthosine 5'-phosphate => Phosphate + Xanthosine in the cytosol. Xanthosine 5 phosphate phosphohydrolase (EC 3.1.3.5), encoded by Shewanella_baltica_S15_bc12__testmultiplegenomes.RAST.CDS.1191 or (Shewanella_baltica_S15_bc12__testmultiplegenomes.RAST.CDS.1390 or Shewanella_baltica_S15_bc12__testmultiplegenomes.RAST.CDS.2702) or (Shewanella_baltica_S15_bc12__testmultiplegenomes.RAST.CDS.1191 or Shewanella_baltica_S15_bc12__testmultiplegenomes.RAST.CDS.1941).
- GTP + L-Aspartate + IMP => 2 H+ + Phosphate + GDP + N6-(1,2-Dicarboxyethyl)-AMP in the cytosol. IMP L aspartate ligase GDP forming (EC 6.3.4.4), encoded by Shewanella_baltica_S15_bc12__testmultiplegenomes.RAST.CDS.3836 or Shewanella_baltica_S15_bc12__testmultiplegenomes.RAST.CDS.1129.
- H2O + GDP => 2 H+ + Phosphate + GMP in the cytosol. GDP phosphohydrolase (EC 3.6.1.42, 3.6.1.5, 3.6.1.6), encoded by Shewanella_baltica_S15_bc12__testmultiplegenomes.RAST.CDS.43.
- ATP + GDP <=> ADP + GTP in the cytosol. ATP GDP phosphotransferase (EC 2.7.4.6), encoded by Shewanella_baltica_S15_bc12__testmultiplegenomes.RAST.CDS.2478.
- ADP + GDP => ATP + H+ + GMP in the cytosol. ATP GMP phosphotransferase (EC 2.7.4.8), encoded by Shewanella_baltica_S15_bc12__testmultiplegenomes.RAST.CDS.4292.
- H2O + GTP => H+ + Phosphate + GDP in the cytosol. GTP phosphohydrolase (EC 3.6.1.15, 3.6.1.5, 3.6.5.1), encoded by Shewanella_baltica_S15_bc12__testmultiplegenomes.RAST.CDS.576.
- H2O + GTP => 2 H+ + Diphosphate + GMP in the cytosol. GTP diphosphohydrolase diphosphate forming (EC 3.6.1.19, 3.6.1.8), encoded by Shewanella_baltica_S15_bc12__testmultiplegenomes.RAST.CDS.1184 or Shewanella_baltica_S15_bc12__testmultiplegenomes.RAST.CDS.1183.
- ATP + GTP => 2 H+ + AMP + Guanosine 3'-diphosphate 5'-triphosphate in the cytosol. ATP GTP 3 diphosphotransferase (EC 2.7.6.5), encoded by Shewanella_baltica_S15_bc12__testmultiplegenomes.RAST.CDS.1172 or Shewanella_baltica_S15_bc12__testmultiplegenomes.RAST.CDS.4294.
- H2O + Guanosine 3'-diphosphate 5'-triphosphate => H+ + Phosphate + Guanosine 3',5'-bis(diphosphate) in the cytosol. guanosine 3 diphosphate 5 triphosphate 5 phosphohydrolase (EC 3.6.1.11, 3.6.1.40), encoded by Shewanella_baltica_S15_bc12__testmultiplegenomes.RAST.CDS.408.
- H2O + Guanosine 3',5'-bis(diphosphate) => Diphosphate + GDP in the cytosol. guanosine 3 5 bisdiphosphate 3 diphosphohydrolase (EC 3.1.7.2), encoded by Shewanella_baltica_S15_bc12__testmultiplegenomes.RAST.CDS.4294.
- ATP + Sulfate <=> Diphosphate + Adenosine 5'-phosphosulfate in the cytosol. ATP sulfate adenylyltransferase (EC 2.7.7.4), encoded by Shewanella_baltica_S15_bc12__testmultiplegenomes.RAST.CDS.3589 or Shewanella_baltica_S15_bc12__testmultiplegenomes.RAST.CDS.3588.
- ATP + Adenosine 5'-phosphosulfate => H+ + ADP + 3'-Phosphoadenylyl sulfate in the cytosol. ATP adenylylsulfate 3 phosphotransferase (EC 2.7.1.25), encoded by Shewanella_baltica_S15_bc12__testmultiplegenomes.RAST.CDS.3586.
- H2O + ADPribose => 2 H+ + AMP + Alpha-D-Ribose 5-phosphate in the cytosol. ADP ribose ribophosphohydrolase (EC 3.6.1.-, 3.6.1.13, 3.6.1.21), encoded by Shewanella_baltica_S15_bc12__testmultiplegenomes.RAST.CDS.3749.
- ATP + H+ + DAMP <=> ADP + DADP in the cytosol. ATP dAMP phosphotransferase (EC 2.7.4.11, 2.7.4.3), encoded by Shewanella_baltica_S15_bc12__testmultiplegenomes.RAST.CDS.2657.
- Pyruvate + DATP <=> H+ + Phosphoenolpyruvate + DADP in the cytosol. dATP pyruvate 2 O phosphotransferase (EC 2.7.1.40), encoded by Shewanella_baltica_S15_bc12__testmultiplegenomes.RAST.CDS.2154.
- Pyruvate + DGTP <=> H+ + Phosphoenolpyruvate + DGDP in the cytosol. dGTP pyruvate 2 O phosphotransferase (EC 2.7.1.40), encoded by Shewanella_baltica_S15_bc12__testmultiplegenomes.RAST.CDS.2154.
- ATP + H+ + DGMP <=> ADP + DGDP in the cytosol. ATP dGMP phosphotransferase (EC 2.7.4.12, 2.7.4.8), encoded by Shewanella_baltica_S15_bc12__testmultiplegenomes.RAST.CDS.4292.
- H2O + DAMP => Phosphate + Deoxyadenosine in the cytosol. 2 Deoxyadenosine 5 monophosphate phosphohydrolase (EC 3.1.3.5), encoded by (Shewanella_baltica_S15_bc12__testmultiplegenomes.RAST.CDS.2702 or Shewanella_baltica_S15_bc12__testmultiplegenomes.RAST.CDS.1390) or Shewanella_baltica_S15_bc12__testmultiplegenomes.RAST.CDS.1191 or (Shewanella_baltica_S15_bc12__testmultiplegenomes.RAST.CDS.1191 or Shewanella_baltica_S15_bc12__testmultiplegenomes.RAST.CDS.1941).
- H2O + H+ + Deoxyadenosine => Ammonium + Deoxyinosine in the cytosol. Deoxyadenosine aminohydrolase (EC 3.5.4.4), encoded by Shewanella_baltica_S15_bc12__testmultiplegenomes.RAST.CDS.4692.
- H2O + XTP => 2 H+ + Diphosphate + Xanthosine 5'-phosphate in the cytosol. XTP pyrophosphohydrolase (EC 3.6.1.-, 3.6.1.19, 3.6.1.66), encoded by Shewanella_baltica_S15_bc12__testmultiplegenomes.RAST.CDS.1353.
- ATP + DIDP; 2'-deoxyinosine-5'-diphosphate(3-) <=> ADP + DITP(4-) in the cytosol. ATP dIDP phosphotransferase (EC 2.7.4.6), encoded by Shewanella_baltica_S15_bc12__testmultiplegenomes.RAST.CDS.2478.
- H2O + DITP(4-) => 2 H+ + Diphosphate + DIMP C10H12N4O7P in the cytosol. 2 Deoxyinosine 5 triphosphate pyrophosphohydrolase (EC 3.6.1.-, 3.6.1.19), encoded by Shewanella_baltica_S15_bc12__testmultiplegenomes.RAST.CDS.1353.
- H2O + 2',3'-Cyclic AMP => H+ + 3 AMP in the cytosol. 2 3 Cyclic AMP 3 nucleotidohydrolase (EC 3.1.4.16), encoded by Shewanella_baltica_S15_bc12__testmultiplegenomes.RAST.CDS.2747.
- H2O + 2',3'-Cyclic GMP => H+ + Guanosine 3 phosphate in the cytosol. 2 3 Cyclic GMP 3 nucleotidohydrolase (EC 3.1.4.16), encoded by Shewanella_baltica_S15_bc12__testmultiplegenomes.RAST.CDS.2747.
- 5hxudidzcba => CO2 + alltn_R in the cytosol. R06605, encoded by unknown gene.
- ADP + Reduced thioredoxin => H2O + DADP + Oxidized thioredoxin in the cytosol. 2 Deoxyadenosine 5 diphosphate oxidized thioredoxin 2 oxidoreductase (EC 1.17.4.1), encoded by Shewanella_baltica_S15_bc12__testmultiplegenomes.RAST.CDS.2384 or Shewanella_baltica_S15_bc12__testmultiplegenomes.RAST.CDS.2383.
- ATP + Reduced thioredoxin => H2O + DATP + Oxidized thioredoxin in the cytosol. 2 Deoxyadenosine 5 triphosphate oxydized thioredoxin 2 oxidoreductase (EC 1.17.4.2), encoded by Shewanella_baltica_S15_bc12__testmultiplegenomes.RAST.CDS.1695.
- ADP + DATP => ATP + DADP in the cytosol. ATP dADP phosphotransferase (EC 2.7.4.6), encoded by Shewanella_baltica_S15_bc12__testmultiplegenomes.RAST.CDS.2478.
- GDP + Reduced thioredoxin => H2O + DGDP + Oxidized thioredoxin in the cytosol. 2 Deoxyguanosine 5 diphosphate oxidized thioredoxin 2 oxidoreductase (EC 1.17.4.1), encoded by (Shewanella_baltica_S15_bc12__testmultiplegenomes.RAST.CDS.406 or Shewanella_baltica_S15_bc12__testmultiplegenomes.RAST.CDS.244) or Shewanella_baltica_S15_bc12__testmultiplegenomes.RAST.CDS.2384 or Shewanella_baltica_S15_bc12__testmultiplegenomes.RAST.CDS.2383.
- GTP + Reduced thioredoxin => H2O + DGTP + Oxidized thioredoxin in the cytosol. 2 Deoxyguanosine 5 triphosphate oxydized thioredoxin 2 oxidoreductase (EC 1.17.4.2), encoded by Shewanella_baltica_S15_bc12__testmultiplegenomes.RAST.CDS.1695.
- H2O + DGTP => 2 H+ + Diphosphate + DGMP in the cytosol. 2 Deoxyguanosine 5 triphosphate diphosphohydrolase (EC 3.6.1.-, 3.6.1.19), encoded by Shewanella_baltica_S15_bc12__testmultiplegenomes.RAST.CDS.1183 or Shewanella_baltica_S15_bc12__testmultiplegenomes.RAST.CDS.1184.
- H2O + DGMP => Phosphate + Deoxyguanosine in the cytosol. 2 Deoxyguanosine 5 monophosphate phosphohydrolase (EC 3.1.3.5), encoded by (Shewanella_baltica_S15_bc12__testmultiplegenomes.RAST.CDS.1941 or Shewanella_baltica_S15_bc12__testmultiplegenomes.RAST.CDS.1191) or Shewanella_baltica_S15_bc12__testmultiplegenomes.RAST.CDS.1191 or (Shewanella_baltica_S15_bc12__testmultiplegenomes.RAST.CDS.1390 or Shewanella_baltica_S15_bc12__testmultiplegenomes.RAST.CDS.2702).
- ADP + DGTP => ATP + DGDP in the cytosol. ATP dGDP phosphotransferase (EC 2.7.4.6), encoded by Shewanella_baltica_S15_bc12__testmultiplegenomes.RAST.CDS.2478.
- H2O + ITP => H+ + Phosphate + IDP in the cytosol. ITP phosphohydrolase (EC 3.6.1.-, 3.6.1.15, 3.6.1.5), encoded by Shewanella_baltica_S15_bc12__testmultiplegenomes.RAST.CDS.826.
- ATP + IDP <=> ADP + ITP in the cytosol. ATP IDP phosphotransferase (EC 2.7.4.6), encoded by Shewanella_baltica_S15_bc12__testmultiplegenomes.RAST.CDS.2478.
- H2O + ITP => 2 H+ + Diphosphate + IMP in the cytosol. Inosine 5 triphosphate pyrophosphohydrolase (EC 3.6.1.-, 3.6.1.19, 3.6.1.8), encoded by Shewanella_baltica_S15_bc12__testmultiplegenomes.RAST.CDS.1353.